AGORA 1.03 Rudanella lutea DSM 19387: Glyoxylate and dicarboxylate metabolism
Organism: Rudanella lutea DSM 19387
3 reactions and 6 genes.

reaction | equation | compartment | EC | gene rule | PMID
FDH: Formate Dehydrogenase | Formate + Nicotinamide adenine dinucleotide -> carbon dioxide + Nicotinamide adenine dinucleotide - reduced | cytosol | 1.2.1.2 | g.29244.CDS.1754 or g.29244.CDS.1871 | -
GLXO1: Glyoxylate Oxidase | glyoxylate + Water + Nicotinamide adenine dinucleotide -> 2 proton + Nicotinamide adenine dinucleotide - reduced + oxalate(2-) | cytosol | - | g.29244.CDS.758 or g.29244.CDS.4238 | -
HPYRI: hydroxypyruvate isomerase | 3-hydroxypyruvate <-> 2-Hydroxy-3-oxopropanoate | cytosol | 5.3.1.22 | g.29244.CDS.2426 or g.29244.CDS.2405 | -